76857.9 (emmamglass/PATHGENN): Nicotinate and nicotinamide metabolism
Organism: Fusobacterium polymorphum
12 reactions and 13 genes.
The model file names no subsystems; reactions are grouped by the subsystem or pathway that their identifiers have in BiGG, VMH, KEGG or MetaCyc, so a group may be only a fragment of its pathway.
Identifiers like fnu:FN0267 are KEGG genes, often of other species, which seem to stand in for this genome's matching genes.

- ATP + NAD <=> NADP + ADP + H+ in the cytosol. Rxnbwi-19.X (EC 2.7.1.23), encoded by fnu:FN0267.
- Nicotinate D-ribonucleoside + Phosphate <=> H+ + Niacin + Ribose 1-phosphate in the cytosol. Nicotinate D-ribonucleoside:orthophosphate ribosyltransferase (EC 2.4.2.1), encoded by apv:Apar_0977 or fhw:RN87_05250.
- PPi + Nicotinate ribonucleotide <=> PRPP + Niacin in the cytosol. Nicotinate Phosphoribosyltransferase (EC 2.4.2.11), encoded by fnt:HMPREF0405_00392 or aaxa:NCTC10138_01451.
- H2O + Nicotinamide <=> NH3 + Niacin in the cytosol. Nicotinamidase (EC 3.5.1.19, 3.5.1.4), encoded by ful:C4N20_06840.
- N-Ribosylnicotinamide + Phosphate <=> Nicotinamide + H+ + Ribose 1-phosphate in the cytosol. N-Ribosylnicotinamide:orthophosphate ribosyltransferase (EC 2.4.2.1), encoded by apv:Apar_0977 or fhw:RN87_05250.
- O2 + L-Aspartate => H2O2 + Iminoaspartate in the cytosol. L-Aspartate Oxidase (EC 1.4.3.16), encoded by fne:FSDG_02218.
- Iminoaspartate + Glycerone-phosphate => 2 H2O + Phosphate + H+ + Quinolinate in the cytosol. Quinolinate Synthase (EC 2.5.1.72), encoded by fhw:RN87_02205.
- ATP + N-Ribosylnicotinamide <=> ADP + H+ + Nicotinamide ribonucleotide in the cytosol. ATP:N-ribosylnicotinamide 5'-phosphotransferase (EC 2.7.1.22), encoded by smf:Smon_0517.
- Nicotinamide ribonucleotide + ATP <=> NAD + PPi in the cytosol. Atp:Nicotinamide-Nucleotide Adenylyltransferase, Nucleus (EC 2.7.7.1, 2.7.7.18), encoded by fnu:FN1132 or smf:Smon_0517 or clt:CM240_1495.
- H2O + Nicotinamide ribonucleotide <=> NH3 + Nicotinate ribonucleotide in the cytosol. Nicotinamide-D-ribonucleotide amidohydrolase (EC 3.5.1.42), encoded by fhw:RN87_03500.
- Nicotinate ribonucleotide + ATP => Deamido-NAD + PPi in the cytosol. Atp:Nicotinamide-Nucleotide Adenylyltransferase, Nucleus (EC 2.7.7.1, 2.7.7.18), encoded by fnu:FN1132 or smf:Smon_0517 or clt:CM240_1495.
- ATP + NH3 + Deamido-NAD => NAD + PPi + AMP + 2 H+ in the cytosol. Nad(+) Synthetase (EC 6.3.1.5, 6.3.5.1), encoded by fhw:RN87_09305.

Genes: fnu:FN1132, smf:Smon_0517, clt:CM240_1495, fnu:FN0267, fhw:RN87_02205, apv:Apar_0977, fhw:RN87_05250, fnt:HMPREF0405_00392, aaxa:NCTC10138_01451, fhw:RN87_09305, ful:C4N20_06840, fne:FSDG_02218, fhw:RN87_03500